A KEGG organism pathway
Organism: Sinorhizobium fredii NGR234 (Prokaryotes > Bacteria > Alphaproteobacteria > Sinorhizobium)
The steps and any description are KEGG's general ones. This genome's genes are matched to them by orthology.

Reaction sequence 1
1. Acetyl-[acyl-carrier protein] + Malonyl-[acyl-carrier protein] => Acetoacetyl-[acp]. Acetyl-[acyl-carrier protein] + Malonyl-[acyl-carrier protein] <=> Acetoacetyl-[acp] + CO2 + Acyl-carrier protein (R04355, EC 2.3.1.179, 2.3.1.41). Catalysed by 3-oxoacyl-[acyl-carrier-protein] synthase I: fabB (NGR_c35760); 3-oxoacyl-[acyl-carrier-protein] synthase II: fabF2 (NGR_c18050), NGR_c18060, NGR_c08930, fabF1 (NGR_b08670), NGR_b04900.
2. Acetoacetyl-[acp] <=> (3R)-3-Hydroxybutanoyl-[acyl-carrier protein]. (3R)-3-Hydroxybutanoyl-[acyl-carrier protein] + NADP+ <=> Acetoacetyl-[acp] + NADPH + H+ (R04533, EC 1.1.1.100). Catalysed by 3-oxoacyl-[acyl-carrier protein] reductase: NGR_c22370, NGR_c08910, NGR_c30920, fabG1 (NGR_b04340), NGR_b13130, NGR_c30140.
3. (3R)-3-Hydroxybutanoyl-[acyl-carrier protein] <=> But-2-enoyl-[acyl-carrier protein]. (3R)-3-Hydroxybutanoyl-[acyl-carrier protein] <=> But-2-enoyl-[acyl-carrier protein] + H2O (R04428, EC 4.2.1.59). Catalysed by 3-hydroxyacyl-[acyl-carrier protein] dehydratase / trans-2-decenoyl-[acyl-carrier protein] isomerase: fabA (NGR_c35770); 3-hydroxyacyl-[acyl-carrier-protein] dehydratase: fabZ (NGR_c13430), NGR_c18070.
4. But-2-enoyl-[acyl-carrier protein] <=> Butyryl-[acp]. Butyryl-[acp] + NAD+ <=> But-2-enoyl-[acyl-carrier protein] + NADH + H+ (R04429, EC 1.3.1.9). Catalysed by enoyl-[acyl-carrier protein] reductase I: fabI3 (NGR_c05170), fabI2 (NGR_c35750), fabI1 (NGR_b13650). Alternatively: Butyryl-[acp] + NADP+ <=> But-2-enoyl-[acyl-carrier protein] + NADPH + H+ (R04430, EC 1.3.1.10). Catalysed by enoyl-[acyl-carrier protein] reductase I: fabI3, fabI2, fabI1.
5. Butyryl-[acp] + Malonyl-[acyl-carrier protein] => 3-Oxohexanoyl-[acp]. Butyryl-[acp] + Malonyl-[acyl-carrier protein] <=> 3-Oxohexanoyl-[acp] + CO2 + Acyl-carrier protein (R04952, EC 2.3.1.179, 2.3.1.41). Catalysed by 3-oxoacyl-[acyl-carrier-protein] synthase I: fabB; 3-oxoacyl-[acyl-carrier-protein] synthase II: fabF2, NGR_c18060, NGR_c08930, fabF1, NGR_b04900.
6. 3-Oxohexanoyl-[acp] <=> (3R)-3-Hydroxyhexanoyl-[acyl-carrier protein]. (3R)-3-Hydroxyhexanoyl-[acyl-carrier protein] + NADP+ <=> 3-Oxohexanoyl-[acp] + NADPH + H+ (R04953, EC 1.1.1.100). Catalysed by 3-oxoacyl-[acyl-carrier protein] reductase: NGR_c22370, NGR_c08910, NGR_c30920, fabG1, NGR_b13130, NGR_c30140.
7. (3R)-3-Hydroxyhexanoyl-[acyl-carrier protein] <=> trans-Hex-2-enoyl-[acp]. (3R)-3-Hydroxyhexanoyl-[acyl-carrier protein] <=> trans-Hex-2-enoyl-[acp] + H2O (R04954, EC 4.2.1.59). Catalysed by 3-hydroxyacyl-[acyl-carrier protein] dehydratase / trans-2-decenoyl-[acyl-carrier protein] isomerase: fabA; 3-hydroxyacyl-[acyl-carrier-protein] dehydratase: fabZ, NGR_c18070.
8. trans-Hex-2-enoyl-[acp] <=> Hexanoyl-[acp]. Hexanoyl-[acp] + NAD+ <=> trans-Hex-2-enoyl-[acp] + NADH + H+ (R04955, EC 1.3.1.9). Catalysed by enoyl-[acyl-carrier protein] reductase I: fabI3, fabI2, fabI1. Alternatively: Hexanoyl-[acp] + NADP+ <=> trans-Hex-2-enoyl-[acp] + NADPH + H+ (R04956, EC 1.3.1.10). Catalysed by enoyl-[acyl-carrier protein] reductase I: fabI3, fabI2, fabI1.
9. Hexanoyl-[acp] + Malonyl-[acyl-carrier protein] => 3-Oxooctanoyl-[acp]. Hexanoyl-[acp] + Malonyl-[acyl-carrier protein] <=> 3-Oxooctanoyl-[acp] + CO2 + Acyl-carrier protein (R04957, EC 2.3.1.179, 2.3.1.41). Catalysed by 3-oxoacyl-[acyl-carrier-protein] synthase I: fabB; 3-oxoacyl-[acyl-carrier-protein] synthase II: fabF2, NGR_c18060, NGR_c08930, fabF1, NGR_b04900.
10. 3-Oxooctanoyl-[acp] <=> (3R)-3-Hydroxyoctanoyl-[acyl-carrier protein]. (3R)-3-Hydroxyoctanoyl-[acyl-carrier protein] + NADP+ <=> 3-Oxooctanoyl-[acp] + NADPH + H+ (R04536, EC 1.1.1.100). Catalysed by 3-oxoacyl-[acyl-carrier protein] reductase: NGR_c22370, NGR_c08910, NGR_c30920, fabG1, NGR_b13130, NGR_c30140.
11. (3R)-3-Hydroxyoctanoyl-[acyl-carrier protein] <=> trans-Oct-2-enoyl-[acp]. (3R)-3-Hydroxyoctanoyl-[acyl-carrier protein] <=> trans-Oct-2-enoyl-[acp] + H2O (R04537, EC 4.2.1.59). Catalysed by 3-hydroxyacyl-[acyl-carrier protein] dehydratase / trans-2-decenoyl-[acyl-carrier protein] isomerase: fabA; 3-hydroxyacyl-[acyl-carrier-protein] dehydratase: fabZ, NGR_c18070.
12. trans-Oct-2-enoyl-[acp] <=> Octanoyl-[acp]. Octanoyl-[acp] + NAD+ <=> trans-Oct-2-enoyl-[acp] + NADH + H+ (R04958, EC 1.3.1.9). Catalysed by enoyl-[acyl-carrier protein] reductase I: fabI3, fabI2, fabI1. Alternatively: Octanoyl-[acp] + NADP+ <=> trans-Oct-2-enoyl-[acp] + NADPH + H+ (R04959, EC 1.3.1.10). Catalysed by enoyl-[acyl-carrier protein] reductase I: fabI3, fabI2, fabI1.
13. Octanoyl-[acp] + Malonyl-[acyl-carrier protein] => 3-Oxodecanoyl-[acp]. Octanoyl-[acp] + Malonyl-[acyl-carrier protein] <=> 3-Oxodecanoyl-[acp] + CO2 + Acyl-carrier protein (R04960, EC 2.3.1.179, 2.3.1.41). Catalysed by 3-oxoacyl-[acyl-carrier-protein] synthase I: fabB; 3-oxoacyl-[acyl-carrier-protein] synthase II: fabF2, NGR_c18060, NGR_c08930, fabF1, NGR_b04900.
14. 3-Oxodecanoyl-[acp] <=> (3R)-3-Hydroxydecanoyl-[acyl-carrier protein]. (3R)-3-Hydroxydecanoyl-[acyl-carrier protein] + NADP+ <=> 3-Oxodecanoyl-[acp] + NADPH (R04534, EC 1.1.1.100). Catalysed by 3-oxoacyl-[acyl-carrier protein] reductase: NGR_c22370, NGR_c08910, NGR_c30920, fabG1, NGR_b13130, NGR_c30140.
15. (3R)-3-Hydroxydecanoyl-[acyl-carrier protein] <=> trans-Dec-2-enoyl-[acp]. (3R)-3-Hydroxydecanoyl-[acyl-carrier protein] <=> trans-Dec-2-enoyl-[acp] + H2O (R04535, EC 4.2.1.59). Catalysed by 3-hydroxyacyl-[acyl-carrier protein] dehydratase / trans-2-decenoyl-[acyl-carrier protein] isomerase: fabA; 3-hydroxyacyl-[acyl-carrier-protein] dehydratase: fabZ, NGR_c18070.
16. trans-Dec-2-enoyl-[acp] <=> Decanoyl-[acp]. Decanoyl-[acp] + NAD+ <=> trans-Dec-2-enoyl-[acp] + NADH + H+ (R04961, EC 1.3.1.9). Catalysed by enoyl-[acyl-carrier protein] reductase I: fabI3, fabI2, fabI1. Alternatively: Decanoyl-[acp] + NADP+ <=> trans-Dec-2-enoyl-[acp] + NADPH + H+ (R04962, EC 1.3.1.10). Catalysed by enoyl-[acyl-carrier protein] reductase I: fabI3, fabI2, fabI1.
17. Decanoyl-[acp] + Malonyl-[acyl-carrier protein] => 3-Oxododecanoyl-[acp]. Decanoyl-[acp] + Malonyl-[acyl-carrier protein] <=> 3-Oxododecanoyl-[acp] + CO2 + Acyl-carrier protein (R04963, EC 2.3.1.179, 2.3.1.41). Catalysed by 3-oxoacyl-[acyl-carrier-protein] synthase I: fabB; 3-oxoacyl-[acyl-carrier-protein] synthase II: fabF2, NGR_c18060, NGR_c08930, fabF1, NGR_b04900.
18. 3-Oxododecanoyl-[acp] <=> (3R)-3-Hydroxydodecanoyl-[acyl-carrier protein]. (3R)-3-Hydroxydodecanoyl-[acyl-carrier protein] + NADP+ <=> 3-Oxododecanoyl-[acp] + NADPH + H+ (R04964, EC 1.1.1.100). Catalysed by 3-oxoacyl-[acyl-carrier protein] reductase: NGR_c22370, NGR_c08910, NGR_c30920, fabG1, NGR_b13130, NGR_c30140.
19. (3R)-3-Hydroxydodecanoyl-[acyl-carrier protein] <=> trans-Dodec-2-enoyl-[acp]. (3R)-3-Hydroxydodecanoyl-[acyl-carrier protein] <=> trans-Dodec-2-enoyl-[acp] + H2O (R04965, EC 4.2.1.59). Catalysed by 3-hydroxyacyl-[acyl-carrier protein] dehydratase / trans-2-decenoyl-[acyl-carrier protein] isomerase: fabA; 3-hydroxyacyl-[acyl-carrier-protein] dehydratase: fabZ, NGR_c18070.
20. trans-Dodec-2-enoyl-[acp] <=> Dodecanoyl-[acyl-carrier protein]. Dodecanoyl-[acyl-carrier protein] + NAD+ <=> trans-Dodec-2-enoyl-[acp] + NADH + H+ (R04724, EC 1.3.1.9). Catalysed by enoyl-[acyl-carrier protein] reductase I: fabI3, fabI2, fabI1. Alternatively: Dodecanoyl-[acyl-carrier protein] + NADP+ <=> trans-Dodec-2-enoyl-[acp] + NADPH + H+ (R04725, EC 1.3.1.10). Catalysed by enoyl-[acyl-carrier protein] reductase I: fabI3, fabI2, fabI1.
21. Dodecanoyl-[acyl-carrier protein] + Malonyl-[acyl-carrier protein] => 3-Oxotetradecanoyl-[acp]. Dodecanoyl-[acyl-carrier protein] + Malonyl-[acyl-carrier protein] <=> 3-Oxotetradecanoyl-[acp] + CO2 + Acyl-carrier protein (R04726, EC 2.3.1.179, 2.3.1.41). Catalysed by 3-oxoacyl-[acyl-carrier-protein] synthase I: fabB; 3-oxoacyl-[acyl-carrier-protein] synthase II: fabF2, NGR_c18060, NGR_c08930, fabF1, NGR_b04900.
22. 3-Oxotetradecanoyl-[acp] <=> (3R)-3-Hydroxytetradecanoyl-[acyl-carrier protein]. (3R)-3-Hydroxytetradecanoyl-[acyl-carrier protein] + NADP+ <=> 3-Oxotetradecanoyl-[acp] + NADPH + H+ (R04566, EC 1.1.1.100). Catalysed by 3-oxoacyl-[acyl-carrier protein] reductase: NGR_c22370, NGR_c08910, NGR_c30920, fabG1, NGR_b13130, NGR_c30140.
23. (3R)-3-Hydroxytetradecanoyl-[acyl-carrier protein] <=> trans-Tetradec-2-enoyl-[acp]. (3R)-3-Hydroxytetradecanoyl-[acyl-carrier protein] <=> trans-Tetradec-2-enoyl-[acp] + H2O (R04568, EC 4.2.1.59). Catalysed by 3-hydroxyacyl-[acyl-carrier protein] dehydratase / trans-2-decenoyl-[acyl-carrier protein] isomerase: fabA; 3-hydroxyacyl-[acyl-carrier-protein] dehydratase: fabZ, NGR_c18070.
24. trans-Tetradec-2-enoyl-[acp] <=> Tetradecanoyl-[acp]. Tetradecanoyl-[acp] + NAD+ <=> trans-Tetradec-2-enoyl-[acp] + NADH + H+ (R04966, EC 1.3.1.9). Catalysed by enoyl-[acyl-carrier protein] reductase I: fabI3, fabI2, fabI1. Alternatively: Tetradecanoyl-[acp] + NADP+ <=> trans-Tetradec-2-enoyl-[acp] + NADPH + H+ (R04967, EC 1.3.1.10). Catalysed by enoyl-[acyl-carrier protein] reductase I: fabI3, fabI2, fabI1.
25. Tetradecanoyl-[acp] + Malonyl-[acyl-carrier protein] => 3-Oxohexadecanoyl-[acp]. Tetradecanoyl-[acp] + Malonyl-[acyl-carrier protein] <=> 3-Oxohexadecanoyl-[acp] + CO2 + Acyl-carrier protein (R04968, EC 2.3.1.179, 2.3.1.41). Catalysed by 3-oxoacyl-[acyl-carrier-protein] synthase I: fabB; 3-oxoacyl-[acyl-carrier-protein] synthase II: fabF2, NGR_c18060, NGR_c08930, fabF1, NGR_b04900.
26. 3-Oxohexadecanoyl-[acp] <=> (3R)-3-Hydroxypalmitoyl-[acyl-carrier protein]. (3R)-3-Hydroxypalmitoyl-[acyl-carrier protein] + NADP+ <=> 3-Oxohexadecanoyl-[acp] + NADPH + H+ (R04543, EC 1.1.1.100). Catalysed by 3-oxoacyl-[acyl-carrier protein] reductase: NGR_c22370, NGR_c08910, NGR_c30920, fabG1, NGR_b13130, NGR_c30140.
27. (3R)-3-Hydroxypalmitoyl-[acyl-carrier protein] <=> trans-Hexadec-2-enoyl-[acp]. (3R)-3-Hydroxypalmitoyl-[acyl-carrier protein] <=> trans-Hexadec-2-enoyl-[acp] + H2O (R04544, EC 4.2.1.59). Catalysed by 3-hydroxyacyl-[acyl-carrier protein] dehydratase / trans-2-decenoyl-[acyl-carrier protein] isomerase: fabA; 3-hydroxyacyl-[acyl-carrier-protein] dehydratase: fabZ, NGR_c18070.
28. trans-Hexadec-2-enoyl-[acp] <=> Hexadecanoyl-[acp]. Hexadecanoyl-[acp] + NAD+ <=> trans-Hexadec-2-enoyl-[acp] + NADH + H+ (R04969, EC 1.3.1.9). Catalysed by enoyl-[acyl-carrier protein] reductase I: fabI3, fabI2, fabI1. Alternatively: Hexadecanoyl-[acp] + NADP+ <=> trans-Hexadec-2-enoyl-[acp] + NADPH + H+ (R04970, EC 1.3.1.10). Catalysed by enoyl-[acyl-carrier protein] reductase I: fabI3, fabI2, fabI1.

Reaction sequence 2 (genes listed for only part of it)
1. Acetyl-CoA <=> Malonyl-CoA. ATP + Acetyl-CoA + HCO3- <=> ADP + Orthophosphate + Malonyl-CoA (R00742, EC 6.4.1.2). Catalysed by acetyl-CoA carboxylase, biotin carboxylase subunit: accB (NGR_c11070), NGR_b01780; acetyl-CoA carboxylase carboxyl transferase subunit alpha: accA (NGR_c27260); acetyl-CoA carboxylase carboxyl transferase subunit beta: accD (NGR_c33800); acetyl-CoA carboxylase biotin carboxyl carrier protein: accC2 (NGR_c11080), NGR_b01790; acetyl-CoA/propionyl-CoA/long-chain acyl-CoA carboxylase, biotin carboxylase, biotin carboxyl carrier protein: accC1 (NGR_b19600).
2. Malonyl-CoA => Malonyl-[acyl-carrier protein]. Malonyl-CoA + Acyl-carrier protein <=> CoA + Malonyl-[acyl-carrier protein] (R01626, EC 2.3.1.39). Catalysed by [acyl-carrier-protein] S-malonyltransferase: NGR_c08900.
3. From the substrate of step 1: Acetyl-CoA => Acetyl-[acyl-carrier protein]. Reaction R01624. No gene is listed for this step.
4. Acetyl-[acyl-carrier protein] + Malonyl-[acyl-carrier protein] => Acetoacetyl-[acp]. Reaction R04355 (fabB, fabF2, NGR_c18060, NGR_c08930, fabF1, NGR_b04900), as in step 1 of reaction sequence 1.
Alternative to steps 3-4: Acetyl-CoA + Malonyl-[acyl-carrier protein] => Acetoacetyl-[acp]. Acetyl-CoA + Malonyl-[acyl-carrier protein] <=> Acetoacetyl-[acp] + CoA + CO2 (R10707, EC 2.3.1.180). Catalysed by 3-oxoacyl-[acyl-carrier-protein] synthase III: fabH1 (NGR_c25100), fabH2 (NGR_c09720).

Further reactions
Hexadecanoic acid => Palmitoyl-CoA. ATP + Hexadecanoic acid + CoA <=> AMP + Palmitoyl-CoA + Diphosphate (R01280, EC 6.2.1.3). Catalysed by long-chain-fatty-acid---CoA ligase: fadD (NGR_c01180), NGR_c06060, NGR_b19190.
Acyl-[acyl-carrier protein] + Malonyl-[acyl-carrier protein] => 3-Oxoacyl-[acyl-carrier protein]. Acyl-[acyl-carrier protein] + Malonyl-[acyl-carrier protein] <=> 3-Oxoacyl-[acyl-carrier protein] + CO2 + Acyl-carrier protein (R02768, EC 2.3.1.179, 2.3.1.41). Catalysed by 3-oxoacyl-[acyl-carrier-protein] synthase I: fabB; 3-oxoacyl-[acyl-carrier-protein] synthase II: fabF2, NGR_c18060, NGR_c08930, fabF1, NGR_b04900.
3-Oxoacyl-[acyl-carrier protein] <=> (3R)-3-Hydroxyacyl-[acyl-carrier protein]. (3R)-3-Hydroxyacyl-[acyl-carrier protein] + NADP+ <=> 3-Oxoacyl-[acyl-carrier protein] + NADPH + H+ (R02767, EC 1.1.1.100). Catalysed by 3-oxoacyl-[acyl-carrier protein] reductase: NGR_c22370, NGR_c08910, NGR_c30920, fabG1, NGR_b13130, NGR_c30140.
(3R)-3-Hydroxyacyl-[acyl-carrier protein] <=> trans-2,3-Dehydroacyl-[acyl-carrier protein]. (3R)-3-Hydroxyacyl-[acyl-carrier protein] <=> trans-2,3-Dehydroacyl-[acyl-carrier protein] + H2O (R10208, EC 4.2.1.59). Catalysed by 3-hydroxyacyl-[acyl-carrier protein] dehydratase / trans-2-decenoyl-[acyl-carrier protein] isomerase: fabA; 3-hydroxyacyl-[acyl-carrier-protein] dehydratase: fabZ, NGR_c18070.
trans-2,3-Dehydroacyl-[acyl-carrier protein] <=> Acyl-[acyl-carrier protein]. Acyl-[acyl-carrier protein] + NAD+ <=> trans-2,3-Dehydroacyl-[acyl-carrier protein] + NADH + H+ (R01403, EC 1.3.1.9). Catalysed by enoyl-[acyl-carrier protein] reductase I: fabI3, fabI2, fabI1.
trans-2,3-Dehydroacyl-[acyl-carrier protein] <=> Acyl-[acyl-carrier protein]. Acyl-[acyl-carrier protein] + NADP+ <=> trans-2,3-Dehydroacyl-[acyl-carrier protein] + NADPH + H+ (R01404, EC 1.3.1.10). Catalysed by enoyl-[acyl-carrier protein] reductase I: fabI3, fabI2, fabI1.
Hexadecanoyl-[acp] + Malonyl-[acyl-carrier protein] => 3-Oxostearoyl-[acp]. Hexadecanoyl-[acp] + Malonyl-[acyl-carrier protein] <=> 3-Oxostearoyl-[acp] + Acyl-carrier protein + CO2 (R07762, EC 2.3.1.179, 2.3.1.41). Catalysed by 3-oxoacyl-[acyl-carrier-protein] synthase I: fabB; 3-oxoacyl-[acyl-carrier-protein] synthase II: fabF2, NGR_c18060, NGR_c08930, fabF1, NGR_b04900.
3-Oxostearoyl-[acp] <=> (3R)-3-Hydroxyoctadecanoyl-[acyl-carrier protein]. 3-Oxostearoyl-[acp] + NADPH + H+ <=> (3R)-3-Hydroxyoctadecanoyl-[acyl-carrier protein] + NADP+ (R07763, EC 1.1.1.100). Catalysed by 3-oxoacyl-[acyl-carrier protein] reductase: NGR_c22370, NGR_c08910, NGR_c30920, fabG1, NGR_b13130, NGR_c30140.
(3R)-3-Hydroxyoctadecanoyl-[acyl-carrier protein] <=> (2E)-Octadecenoyl-[acp]. (3R)-3-Hydroxyoctadecanoyl-[acyl-carrier protein] <=> (2E)-Octadecenoyl-[acp] + H2O (R07764, EC 2.3.1.-, 4.2.1.-). Catalysed by 3-hydroxyacyl-[acyl-carrier-protein] dehydratase: fabZ, NGR_c18070.
(2E)-Octadecenoyl-[acp] <=> Octadecanoyl-[acyl-carrier protein]. (2E)-Octadecenoyl-[acp] + NADH + H+ <=> Octadecanoyl-[acyl-carrier protein] + NAD+ (R07765, EC 1.3.1.9). Catalysed by enoyl-[acyl-carrier protein] reductase I: fabI3, fabI2, fabI1.
trans-Dec-2-enoyl-[acp] <=> cis-Dec-3-enoyl-[acp] (R07639, EC 5.3.3.14). Catalysed by 3-hydroxyacyl-[acyl-carrier protein] dehydratase / trans-2-decenoyl-[acyl-carrier protein] isomerase: fabA.
Long-chain fatty acid => Long-chain acyl-CoA. ATP + Long-chain fatty acid + CoA <=> AMP + Diphosphate + Long-chain acyl-CoA (R00390, EC 6.2.1.3). Catalysed by long-chain-fatty-acid---CoA ligase: fadD, NGR_c06060, NGR_b19190.

Other genes on the map
NGR_c08920: acyl carrier protein [K02078]

Name of this pathway: Fatty acid biosynthesis - Sinorhizobium fredii NGR234
KEGG pathway rhi00061
Class: Metabolism > Lipid metabolism

Modules complete in this genome
beta-Oxidation, acyl-CoA synthesis (M00086)
Fatty acid biosynthesis, initiation (M00082)
Fatty acid biosynthesis, elongation (M00083)
